Achromobacter xylosoxidans GCA_001957055.1 (cristalzucsd/Achromobacter_xylosoxidans): Transport, Inner Membrane (part 1 of 2)
Organism: Achromobacter xylosoxidans
258 reactions and 213 genes.
The model file names no subsystems; reactions are grouped by the subsystem or pathway that their identifiers have in BiGG, VMH, KEGG or MetaCyc, so a group may be only a fragment of its pathway.

- Phosphoenolpyruvate [cytoplasm] + Sucrose [periplasm] → Pyruvate [cytoplasm] + Sucrose 6-phosphate [cytoplasm]. Sucrose transport via PEP:Pyr  (periplasm), encoded by G_OMG82669__46__1.
- Pyruvate [periplasm] + H+ [periplasm] ⇌ H+ [cytoplasm] + Pyruvate [cytoplasm]. Pyruvate reversible transport via proton symport (periplasm), no gene assigned.
- ATP [cytoplasm] + H2O [cytoplasm] + Taurine [periplasm] → H+ [cytoplasm] + ADP [cytoplasm] + Phosphate [cytoplasm] + Taurine [cytoplasm]. Taurine transport via ABC system (periplasm) (EC 3.6.3.36), encoded by G_OMG82715__46__1 or G_OMG82713__46__1 or G_OMG78029__46__1 or G_OMG82792__46__1 or G_OMG82791__46__1.
- H+ [periplasm] + 2-Oxoglutarate [periplasm] ⇌ 2-Oxoglutarate [cytoplasm] + H+ [cytoplasm]. 2-oxoglutarate reversible transport via symport (periplasm), encoded by G_OMG78152__46__1 or G_OMG78152__46__1 or G_OMG84044__46__1.
- Phosphoenolpyruvate [cytoplasm] + Trehalose [periplasm] → Alpha,alpha'-Trehalose 6-phosphate [cytoplasm] + Pyruvate [cytoplasm]. Trehalose transport via PEP:Pyr PTS (periplasm) (EC 2.7.1.69), encoded by G_OMG82217__46__1.
- L-Valine [periplasm] + ATP [cytoplasm] + H2O [cytoplasm] → H+ [cytoplasm] + ADP [cytoplasm] + Phosphate [cytoplasm] + L-Valine [cytoplasm]. L-valine transport via ABC system (periplasm), encoded by (G_OMG86935__46__1 or G_OMG82378__46__1 or G_OMG82378__46__1 or G_OMG82307__46__1 or G_OMG78223__46__1 or G_OMG84356__46__1 or G_OMG85112__46__1) and (G_OMG82377__46__1 or G_OMG82306__46__1 or G_OMG78222__46__1 or G_OMG75849__46__1 or G_OMG84357__46__1 or G_OMG85113__46__1) and (G_OMG82376__46__1 or G_OMG78221__46__1 or G_OMG84358__46__1) and (G_OMG82375__46__1 or G_OMG78220__46__1 or G_OMG84359__46__1) and (G_OMG82374__46__1 or G_OMG82363__46__1).
- H+ [periplasm] + Acetoacetate [periplasm] ⇌ H+ [cytoplasm] + Acetoacetate [cytoplasm]. Acetoacetate transport via proton symport  (periplasm), encoded by G_OMG84340__46__1.
- Phosphoenolpyruvate [cytoplasm] + N-Acetyl-D-mannosamine [periplasm] → N-Acetyl-D-mannosamine 6-phosphate [cytoplasm] + Pyruvate [cytoplasm]. N-acetyl-D-mannosamine transport via PTS  (periplasm), no gene assigned.
- Sodium [periplasm] + Acetate [periplasm] → Acetate [cytoplasm] + Sodium [cytoplasm]. Na+/Acetate symport (periplasm), encoded by G_OMG87418__46__1.
- H+ [periplasm] + Acetate [periplasm] ⇌ Acetate [cytoplasm] + H+ [cytoplasm]. Acetate reversible transport via proton symport (periplasm), encoded by G_OMG88846__46__1.
- H+ [periplasm] + Adenine [periplasm] ⇌ H+ [cytoplasm] + Adenine [cytoplasm]. Adenine transport via proton symport (reversible) (periplasm), encoded by G_OMG84415__46__1 or G_OMG82265__46__1 or G_OMG82265__46__1.
- CO2 [periplasm] ⇌ CO2 [cytoplasm]. CO2 transporter via diffusion (periplasm), spontaneous (no gene).
- ATP [cytoplasm] + H2O [cytoplasm] + L-Alanine [periplasm] → H+ [cytoplasm] + ADP [cytoplasm] + Phosphate [cytoplasm] + L-Alanine [cytoplasm]. L-alanine transport via ABC system (periplasm), encoded by (G_OMG86935__46__1 or G_OMG82378__46__1 or G_OMG82378__46__1 or G_OMG82307__46__1 or G_OMG78223__46__1 or G_OMG84356__46__1 or G_OMG85112__46__1) and (G_OMG82377__46__1 or G_OMG82306__46__1 or G_OMG78222__46__1 or G_OMG75849__46__1 or G_OMG84357__46__1 or G_OMG85113__46__1) and (G_OMG82376__46__1 or G_OMG78221__46__1 or G_OMG84358__46__1) and (G_OMG82375__46__1 or G_OMG78220__46__1 or G_OMG84359__46__1) and (G_OMG82374__46__1 or G_OMG82363__46__1).
- H+ [periplasm] + L-Aspartate [periplasm] → H+ [cytoplasm] + L-Aspartate [cytoplasm]. L-aspartate transport in via proton symport (periplasm), encoded by G_OMG83550__46__1.
- L-Aspartate [periplasm] ⇌ L-Aspartate [cytoplasm]. L-aspartate uptake via facillitated diffusion, encoded by G_OMG76043__46__1.
- Guanine [periplasm] ⇌ Guanine [cytoplasm]. Guanine transport via diffusion (periplasm), encoded by G_OMG82265__46__1.
- 2 H+ [periplasm] + L-Aspartate [periplasm] → 2 H+ [cytoplasm] + L-Aspartate [cytoplasm]. Aspartate transport via proton symport (2 H) (periplasm), encoded by G_OMG83550__46__1.
- Hypoxanthine [periplasm] ⇌ Hypoxanthine [cytoplasm]. Hypoxanthine transport (periplasm), encoded by G_OMG82265__46__1.
- Nicotinate [periplasm] → Nicotinate [cytoplasm]. Nicotinic acid uptake (periplasm), no gene assigned.
- Gamma-butyrobetaine [cytoplasm] + L-Carnitine [periplasm] → Gamma-butyrobetaine [periplasm] + L-Carnitine [cytoplasm]. Carnitine/butyrobetaine antiporter (periplasm), encoded by G_OMG87306__46__1.
- Fumarate [periplasm] + 2 H+ [periplasm] → 2 H+ [cytoplasm] + Fumarate [cytoplasm]. Fumarate transport via proton symport (2 H) (periplasm), encoded by G_OMG83550__46__1.
- Fumarate [periplasm] ⇌ Fumarate [cytoplasm]. Fumarate transport via diffusion in (periplasm), encoded by G_OMG76043__46__1.
- Fumarate [periplasm] + Succinate [cytoplasm] ⇌ Succinate [periplasm] + Fumarate [cytoplasm]. Succinate:fumarate antiporter (periplasm), no gene assigned.
- 2 H+ [periplasm] + Succinate [periplasm] → 2 H+ [cytoplasm] + Succinate [cytoplasm]. Succinate transport via proton symport (2 H) (periplasm), encoded by G_OMG83550__46__1 or G_OMG88796__46__1.
- L-tartrate [periplasm] + Succinate [cytoplasm] ⇌ L-tartrate [cytoplasm] + Succinate [periplasm]. Tartrate/succinate antiporter (periplasm), encoded by G_OMG84977__46__1.
- L-Malate [periplasm] + Succinate [cytoplasm] ⇌ Succinate [periplasm] + L-Malate [cytoplasm]. Succinate:malate antiporter (periplasm), no gene assigned.
- Succinate [periplasm] ⇌ Succinate [cytoplasm]. Succinate transport via diffusion in (periplasm), encoded by G_OMG76043__46__1.
- Citrate [periplasm] + Succinate [cytoplasm] → Succinate [periplasm] + Citrate [cytoplasm]. Citrate transport via succinate antiport (periplasm), encoded by G_OMG84977__46__1.
- H+ [periplasm] + Cytosine [periplasm] → H+ [cytoplasm] + Cytosine [cytoplasm]. Cytosine transport in via proton symport (periplasm), no gene assigned.
- Acetaldehyde [periplasm] ⇌ Acetaldehyde [cytoplasm]. Acetaldehyde reversible transport (periplasm), spontaneous (no gene).
- H+ [periplasm] + 2-Dehydro-3-deoxy-D-gluconate [periplasm] ⇌ 2-Dehydro-3-deoxy-D-gluconate [cytoplasm] + H+ [cytoplasm]. 2-dehydro-3-deoxy-D-gluconate transport via proton symport, reversible (periplasm), encoded by G_OMG77715__46__1.
- ATP [cytoplasm] + Butanesulfonate [periplasm] + H2O [cytoplasm] → H+ [cytoplasm] + ADP [cytoplasm] + Phosphate [cytoplasm] + Butanesulfonate [cytoplasm]. Butanesulfonate transport via ABC system (periplasm), encoded by (G_OMG78520__46__1 and G_OMG78525__46__1 and G_OMG78527__46__1) or (G_OMG82715__46__1 and G_OMG82713__46__1 and (G_OMG82714__46__1 or G_OMG82714__46__1)).
- H+ [periplasm] + Butyrate (n-C4:0) [periplasm] ⇌ H+ [cytoplasm] + Butyrate (n-C4:0) [cytoplasm]. Butyrate transport via proton symport, reversible (periplasm), encoded by G_OMG84340__46__1.
- H+ [periplasm] + Enterochelin [cytoplasm] → H+ [cytoplasm] + Enterochelin [periplasm]. Enterochelin transport (secretion), encoded by G_OMG77165__46__1.
- L-Carnitine [periplasm] + D-Carnitine [cytoplasm] → D-Carnitine [periplasm] + L-Carnitine [cytoplasm]. L-carnitine/D-carnitine antiporter (periplasm), encoded by G_OMG87306__46__1.
- H+ [periplasm] + Phenylacetaldehyde [periplasm] ⇌ H+ [cytoplasm] + Phenylacetaldehyde [cytoplasm]. Phenylacetaldehyde reversible transport via proton symport (periplasm), no gene assigned.
- Isethionic acid [periplasm] + ATP [cytoplasm] + H2O [cytoplasm] → H+ [cytoplasm] + ADP [cytoplasm] + Phosphate [cytoplasm] + Isethionic acid [cytoplasm]. Isethionate transport via ABC system (periplasm), encoded by (G_OMG82715__46__1 and G_OMG82713__46__1 and (G_OMG82714__46__1 or G_OMG82714__46__1)) or (G_OMG78520__46__1 and G_OMG78525__46__1 and G_OMG78527__46__1) or G_OMG82792__46__1.
- Sodium [periplasm] + Myo-Inositol [periplasm] → Myo-Inositol [cytoplasm] + Sodium [cytoplasm]. Na+/myo-inositol symporter (periplasm), no gene assigned.
- Formaldehyde [periplasm] ⇌ Formaldehyde [cytoplasm]. Formaldehyde transport via diffusion (periplasm), spontaneous (no gene).
- H+ [periplasm] + L-Lactate [periplasm] ⇌ H+ [cytoplasm] + L-Lactate [cytoplasm]. L-lactate reversible transport via proton symport (periplasm), no gene assigned.
- 2 H+ [periplasm] + L-Malate [periplasm] → 2 H+ [cytoplasm] + L-Malate [cytoplasm]. Malate transport via proton symport (2 H) (periplasm), encoded by G_OMG83550__46__1.
- 3 H+ [periplasm] + L-Malate [periplasm] → 3 H+ [cytoplasm] + L-Malate [cytoplasm]. Malate transport via proton symport (3 H) (periplasm), encoded by G_OMG76550__46__1 or G_OMG84025__46__1 or G_OMG76650__46__1 or G_OMG77210__46__1 or G_OMG82735__46__1.
- NMN [periplasm] → NMN [cytoplasm]. NMN permease (periplasm), encoded by G_OMG79709__46__1 or G_OMG87034__46__1.
- (R)-Pantothenate [periplasm] + Sodium [periplasm] → (R)-Pantothenate [cytoplasm] + Sodium [cytoplasm]. Pantothenate sodium symporter (periplasm), no gene assigned.
- ATP [cytoplasm] + H2O [cytoplasm] + D-Methionine [periplasm] → H+ [cytoplasm] + D-Methionine [cytoplasm] + ADP [cytoplasm] + Phosphate [cytoplasm]. D-methionine transport via ABC system (periplasm), encoded by ((G_OMG78529__46__1 or G_OMG78521__46__1 or G_OMG84688__46__1 or G_OMG82392__46__1 or G_OMG78084__46__1 or G_OMG85093__46__1 or G_OMG84981__46__1) and (G_OMG78523__46__1 or G_OMG84690__46__1 or G_OMG84690__46__1)) or G_OMG78522__46__1 or G_OMG84689__46__1 or G_OMG78086__46__1.
- H+ [periplasm] + L-Idonate [periplasm] ⇌ H+ [cytoplasm] + L-Idonate [cytoplasm]. L-idonate transport via proton symport, reversible (periplasm) (EC 3.6.3), encoded by G_OMG77226__46__1.
- ATP [cytoplasm] + L-Isoleucine [periplasm] + H2O [cytoplasm] → H+ [cytoplasm] + ADP [cytoplasm] + Phosphate [cytoplasm] + L-Isoleucine [cytoplasm]. L-isoleucine transport via ABC system (periplasm), encoded by (G_OMG86935__46__1 or G_OMG82378__46__1 or G_OMG82378__46__1 or G_OMG82307__46__1 or G_OMG78223__46__1 or G_OMG84356__46__1 or G_OMG85112__46__1) and (G_OMG82377__46__1 or G_OMG82306__46__1 or G_OMG78222__46__1 or G_OMG75849__46__1 or G_OMG84357__46__1 or G_OMG85113__46__1) and (G_OMG82376__46__1 or G_OMG78221__46__1 or G_OMG84358__46__1) and (G_OMG82375__46__1 or G_OMG78220__46__1 or G_OMG84359__46__1) and (G_OMG82374__46__1 or G_OMG82363__46__1).
- ATP [cytoplasm] + L-Proline [periplasm] + H2O [cytoplasm] → H+ [cytoplasm] + ADP [cytoplasm] + Phosphate [cytoplasm] + L-Proline [cytoplasm]. L-proline transport via ABC system (periplasm), encoded by G_OMG75856__46__1 and G_OMG75855__46__1.
- Putrescine [periplasm] + ATP [cytoplasm] + H2O [cytoplasm] → H+ [cytoplasm] + ADP [cytoplasm] + Phosphate [cytoplasm] + Putrescine [cytoplasm]. Putrescine transport via ABC system (periplasm) (EC 3.6.3.31), encoded by (G_OMG86837__46__1 and G_OMG86836__46__1 and G_OMG86838__46__1 and G_OMG86835__46__1) or (G_OMG81108__46__1 and (G_OMG81107__46__1 or G_OMG82290__46__1) and G_OMG81105__46__1 and G_OMG81106__46__1).
- Putrescine [periplasm] + Ornithine [cytoplasm] ⇌ Ornithine [periplasm] + Putrescine [cytoplasm]. Putrescine/ornithine antiporter (periplasm), encoded by G_OMG76618__46__1.
- ATP [cytoplasm] + Ornithine [periplasm] + H2O [cytoplasm] → H+ [cytoplasm] + ADP [cytoplasm] + Phosphate [cytoplasm] + Ornithine [cytoplasm]. Ornithine transport via ABC system (periplasm) (EC 3.6.3.21), encoded by G_OMG78239__46__1 and G_OMG88940__46__1 and G_OMG88638__46__1.
- ATP [cytoplasm] + L-Carnitine [periplasm] + H2O [cytoplasm] → H+ [cytoplasm] + ADP [cytoplasm] + Phosphate [cytoplasm] + L-Carnitine [cytoplasm]. L-carnitine transport via ABC system (periplasm), encoded by G_OMG75856__46__1 and G_OMG75855__46__1.
- Crotonobetaine [periplasm] + ATP [cytoplasm] + H2O [cytoplasm] → H+ [cytoplasm] + Crotonobetaine [cytoplasm] + ADP [cytoplasm] + Phosphate [cytoplasm]. Crotonobetaine transport via ABC system (periplasm), encoded by (G_OMG75854__46__1 or G_OMG87246__46__1) and G_OMG75856__46__1.
- H+ [periplasm] + D-Fructuronate [periplasm] ⇌ H+ [cytoplasm] + D-Fructuronate [cytoplasm]. D-fructuronate transport via proton symport, reversible (periplasm), encoded by G_OMG77226__46__1.
- H+ [periplasm] + S-Methyl-L-methionine [periplasm] → H+ [cytoplasm] + S-Methyl-L-methionine [cytoplasm]. S-methylmethionine permease (periplasm), encoded by G_OMG82328__46__1.
- Sodium [periplasm] + Glycolate [periplasm] → Glycolate [cytoplasm] + Sodium [cytoplasm]. Glycolate transport via sodium symport (periplasm), encoded by G_OMG87418__46__1.
- H+ [periplasm] + Glycolate [periplasm] ⇌ H+ [cytoplasm] + Glycolate [cytoplasm]. Glycolate transport via proton symport, reversible (periplasm), no gene assigned.
- Glycerol [cytoplasm] ⇌ Glycerol [periplasm]. Glycerol transport via channel (periplasm), no gene assigned.
- H2O [periplasm] ⇌ H2O [cytoplasm]. H2O transport via diffusion (periplasm), encoded by G_OMG86034__46__1.
- ATP [cytoplasm] + L-Glutamine [periplasm] + H2O [cytoplasm] → H+ [cytoplasm] + ADP [cytoplasm] + Phosphate [cytoplasm] + L-Glutamine [cytoplasm]. L-glutamine transport via ABC system (periplasm) (EC 3.6.3.21), encoded by G_OMG82317__46__1 and G_OMG82318__46__1 and G_OMG82316__46__1.
- H+ [periplasm] + L-Glutamate [periplasm] ⇌ H+ [cytoplasm] + L-Glutamate [cytoplasm]. L-glutamate transport via proton symport, reversible (periplasm), encoded by G_OMG83550__46__1.
- 4-Aminobutanoate [cytoplasm] + L-Glutamate [periplasm] ⇌ 4-Aminobutanoate [periplasm] + L-Glutamate [cytoplasm]. 4-aminobutyrate/glutamate antiport (periplasm), encoded by G_OMG88643__46__1.
- H+ [periplasm] + 4-Aminobutanoate [periplasm] → H+ [cytoplasm] + 4-Aminobutanoate [cytoplasm]. 4-aminobutyrate transport in via proton symport (periplasm), encoded by G_OMG77583__46__1.
- Sodium [periplasm] + L-Glutamate [periplasm] → L-Glutamate [cytoplasm] + Sodium [cytoplasm]. Na+/glutamate symport (periplasm), encoded by G_OMG85298__46__1.
- D-Glyceraldehyde [periplasm] ⇌ D-Glyceraldehyde [cytoplasm]. Glyceraldehyde facilitated diffusion (periplasm), encoded by G_OMG86034__46__1.
- H+ [periplasm] + D-Galacturonate [periplasm] ⇌ H+ [cytoplasm] + D-Galacturonate [cytoplasm]. D-galacturonate transport via proton symport, reversible (periplasm), encoded by G_OMG88153__46__1 or G_OMG88384__46__1.
- H+ [periplasm] + D-Gluconate [periplasm] ⇌ H+ [cytoplasm] + D-Gluconate [cytoplasm]. D-gluconate transport via proton symport, reversible (periplasm), encoded by G_OMG77226__46__1.
- Urea [periplasm] ⇌ Urea [cytoplasm]. Urea transport via facilitate diffusion (periplasm), encoded by G_OMG82708__46__1.
- H+ [periplasm] + Xanthine [periplasm] → H+ [cytoplasm] + Xanthine [cytoplasm]. Xanthine transport in via proton symport (periplasm), encoded by G_OMG84415__46__1.
- H+ [periplasm] + D-Glucuronate [periplasm] ⇌ H+ [cytoplasm] + D-Glucuronate [cytoplasm]. D-glucuronate transport via proton symport, reversible (periplasm), encoded by G_OMG77715__46__1.
- H+ [periplasm] + Guanine [periplasm] → H+ [cytoplasm] + Guanine [cytoplasm]. Guanine transport in via proton symport (periplasm), encoded by G_OMG84415__46__1.
- Hydrogen sulfide [cytoplasm] → Hydrogen sulfide [periplasm]. H2s transport (periplasm), spontaneous (no gene).
- H+ [periplasm] + L-Homoserine [cytoplasm] → H+ [cytoplasm] + L-Homoserine [periplasm]. L-homoserineserine efflux via proton symport, encoded by G_OMG85084__46__1 or G_OMG85086__46__1 or G_OMG77141__46__1 or G_OMG77182__46__1 or G_OMG77209__46__1 or G_OMG85314__46__1 or G_OMG79703__46__1 or G_OMG78048__46__1 or G_OMG75977__46__1 or G_OMG85086__46__1 or G_OMG85031__46__1 or G_OMG85031__46__1.
- O-Acetyl-L-serine [cytoplasm] → O-Acetyl-L-serine [periplasm]. O-Acetyl-L-serine export via facilitated transport, encoded by G_OMG85314__46__1 or G_OMG77074__46__1.
- Phosphatidylglycerol (dihexadec-9-enoyl, n-C16:1) [cytoplasm] + ATP [cytoplasm] + H2O [cytoplasm] → H+ [cytoplasm] + ADP [cytoplasm] + Phosphate [cytoplasm] + Phosphatidylglycerol (dihexadec-9-enoyl, n-C16:1) [periplasm]. Phosphatidylglycerol transport via ABC system (n-C16:1, periplasm), encoded by G_OMG86812__46__1.
- ATP [cytoplasm] + H2O [cytoplasm] + Phosphatidylglycerophosphate (didodecanoyl, n-C12:0) [cytoplasm] → H+ [cytoplasm] + ADP [cytoplasm] + Phosphate [cytoplasm] + Phosphatidylglycerophosphate (didodecanoyl, n-C12:0) [periplasm]. Phosphatidylglycerophosphate transport via ABC system (n-C12:0, periplasm), encoded by G_OMG86812__46__1.
- ATP [cytoplasm] + Phosphatidylglycerophosphate (dihexadec-9-enoyl, n-C16:1) [cytoplasm] + H2O [cytoplasm] → H+ [cytoplasm] + ADP [cytoplasm] + Phosphate [cytoplasm] + Phosphatidylglycerophosphate (dihexadec-9-enoyl, n-C16:1) [periplasm]. Phosphatidylglycerophosphate transport via ABC system (n-C16:1, periplasm), encoded by G_OMG86812__46__1.
- ATP [cytoplasm] + H2O [cytoplasm] + Phosphatidylglycerophosphate (dioctadec-11-enoyl, n-C18:1) [cytoplasm] → H+ [cytoplasm] + ADP [cytoplasm] + Phosphate [cytoplasm] + Phosphatidylglycerophosphate (dioctadec-11-enoyl, n-C18:1) [periplasm]. Phosphatidylglycerophosphate transport via ABC system (n-C18:1, periplasm), encoded by G_OMG86812__46__1.
- ATP [cytoplasm] + H2O [cytoplasm] + 1,2-didodecanoyl-sn-glycerol 3-phosphate [cytoplasm] → H+ [cytoplasm] + ADP [cytoplasm] + Phosphate [cytoplasm] + 1,2-didodecanoyl-sn-glycerol 3-phosphate [periplasm]. Phosphatidate transport via ABC system (n-C12:0, periplasm), encoded by G_OMG86812__46__1.
- 1,2-dihexadecanoyl-sn-glycerol 3-phosphate [cytoplasm] + ATP [cytoplasm] + H2O [cytoplasm] → H+ [cytoplasm] + ADP [cytoplasm] + Phosphate [cytoplasm] + 1,2-dihexadecanoyl-sn-glycerol 3-phosphate [periplasm]. Phosphatidate transport via ABC system (n-C16:0, periplasm), encoded by G_OMG86812__46__1.
- H+ [periplasm] + Hexanoate (n-C6:0) [periplasm] ⇌ H+ [cytoplasm] + Hexanoate (n-C6:0) [cytoplasm]. Hexanoate transport via proton symport, reversible (periplasm), encoded by G_OMG84340__46__1.
- Sn-Glycero-3-phosphoethanolamine [periplasm] + ATP [cytoplasm] + H2O [cytoplasm] → H+ [cytoplasm] + ADP [cytoplasm] + Phosphate [cytoplasm] + Sn-Glycero-3-phosphoethanolamine [cytoplasm]. Sn-glycerol-3-phosphoethanolamine transport via ABC system (periplasm), encoded by (G_OMG77193__46__1 or G_OMG82371__46__1) and (G_OMG77194__46__1 or G_OMG82368__46__1) and G_OMG82369__46__1 and G_OMG82370__46__1.
- ATP [cytoplasm] + Sn-Glycero-3-phosphocholine [periplasm] + H2O [cytoplasm] → H+ [cytoplasm] + Sn-Glycero-3-phosphocholine [cytoplasm] + ADP [cytoplasm] + Phosphate [cytoplasm]. Sn-glycerol-3-phosphocholine transport via ABC system (periplasm), encoded by (G_OMG77193__46__1 or G_OMG82371__46__1) and (G_OMG77194__46__1 or G_OMG82368__46__1) and G_OMG82369__46__1 and G_OMG82370__46__1.
- 1,2-dioctadec-11-enoyl-sn-glycerol 3-phosphate [cytoplasm] + ATP [cytoplasm] + H2O [cytoplasm] → H+ [cytoplasm] + ADP [cytoplasm] + Phosphate [cytoplasm] + 1,2-dioctadec-11-enoyl-sn-glycerol 3-phosphate [periplasm]. Phosphatidate transport via ABC system (n-C18:1, periplasm), encoded by G_OMG86812__46__1.
- ATP [cytoplasm] + Phosphatidylglycerol (dihexadecanoyl, n-C16:0) [cytoplasm] + H2O [cytoplasm] → H+ [cytoplasm] + ADP [cytoplasm] + Phosphate [cytoplasm] + Phosphatidylglycerol (dihexadecanoyl, n-C16:0) [periplasm]. Phosphatidylglycerol transport via ABC system (n-C16:0, periplasm), encoded by G_OMG86812__46__1.
- ATP [cytoplasm] + Phosphatidylglycerophosphate (ditetradecanoyl, n-C14:0) [cytoplasm] + H2O [cytoplasm] → H+ [cytoplasm] + ADP [cytoplasm] + Phosphate [cytoplasm] + Phosphatidylglycerophosphate (ditetradecanoyl, n-C14:0) [periplasm]. Phosphatidylglycerophosphate transport via ABC system (n-C14:0, periplasm), encoded by G_OMG86812__46__1.
- Hydrogen [periplasm] ⇌ Hydrogen [cytoplasm]. Hydrogen transport diffusion (periplasm), spontaneous (no gene).
- ATP [cytoplasm] + H2O [cytoplasm] + KDO(2)-lipid IV(A) [cytoplasm] → H+ [cytoplasm] + ADP [cytoplasm] + Phosphate [cytoplasm] + KDO(2)-lipid IV(A) [periplasm]. KDO(2)-lipid IV A transport via ABC system (periplasm), encoded by G_OMG86812__46__1.
- ATP [cytoplasm] + Phosphatidylethanolamine (ditetradec-7-enoyl, n-C14:1) [cytoplasm] + H2O [cytoplasm] → H+ [cytoplasm] + ADP [cytoplasm] + Phosphate [cytoplasm] + Phosphatidylethanolamine (ditetradec-7-enoyl, n-C14:1) [periplasm]. Phosphatidylethanolamine transport via ABC system (n-C14:1, periplasm), encoded by G_OMG86812__46__1.
- ATP [cytoplasm] + Phosphatidylethanolamine (dihexadecanoyl, n-C16:0) [cytoplasm] + H2O [cytoplasm] → H+ [cytoplasm] + ADP [cytoplasm] + Phosphate [cytoplasm] + Phosphatidylethanolamine (dihexadecanoyl, n-C16:0) [periplasm]. Phosphatidylethanolamine transport via ABC system (n-C16:0, periplasm), encoded by G_OMG86812__46__1.
- ATP [cytoplasm] + H2O [cytoplasm] + Phosphatidylethanolamine (dihexadec-9enoyl, n-C16:1) [cytoplasm] → H+ [cytoplasm] + ADP [cytoplasm] + Phosphate [cytoplasm] + Phosphatidylethanolamine (dihexadec-9enoyl, n-C16:1) [periplasm]. Phosphatidylethanolamine transport via ABC system (n-C16:1, periplasm), encoded by G_OMG86812__46__1.
- ATP [cytoplasm] + H2O [cytoplasm] + Phosphatidylglycerol (ditetradecanoyl, n-C14:0) [cytoplasm] → H+ [cytoplasm] + ADP [cytoplasm] + Phosphate [cytoplasm] + Phosphatidylglycerol (ditetradecanoyl, n-C14:0) [periplasm]. Phosphatidylglycerol transport via ABC system (n-C14:0, periplasm), encoded by G_OMG86812__46__1.
- ATP [cytoplasm] + H2O [cytoplasm] + Phosphatidylglycerol (ditetradec-7-enoyl, n-C14:1) [cytoplasm] → H+ [cytoplasm] + Phosphatidylglycerol (ditetradec-7-enoyl, n-C14:1) [periplasm] + ADP [cytoplasm] + Phosphate [cytoplasm]. Phosphatidylglycerol transport via ABC system (n-C14:1, periplasm), encoded by G_OMG86812__46__1.
- ATP [cytoplasm] + Phosphatidylglycerol (dioctadecanoyl, n-C18:0) [cytoplasm] + H2O [cytoplasm] → H+ [cytoplasm] + ADP [cytoplasm] + Phosphate [cytoplasm] + Phosphatidylglycerol (dioctadecanoyl, n-C18:0) [periplasm]. Phosphatidylglycerol transport via ABC system (n-C18:0, periplasm), encoded by G_OMG86812__46__1.
- ATP [cytoplasm] + H2O [cytoplasm] + Phosphatidylglycerol (dioctadec-11-enoyl, n-C18:1) [cytoplasm] → H+ [cytoplasm] + ADP [cytoplasm] + Phosphate [cytoplasm] + Phosphatidylglycerol (dioctadec-11-enoyl, n-C18:1) [periplasm]. Phosphatidylglycerol transport via ABC system (n-C18:1, periplasm), encoded by G_OMG86812__46__1.
- Phosphatidylglycerophosphate (ditetradec-7-enoyl, n-C14:1) [cytoplasm] + ATP [cytoplasm] + H2O [cytoplasm] → H+ [cytoplasm] + ADP [cytoplasm] + Phosphate [cytoplasm] + Phosphatidylglycerophosphate (ditetradec-7-enoyl, n-C14:1) [periplasm]. Phosphatidylglycerophosphate transport via ABC system (n-C14:1, periplasm), encoded by G_OMG86812__46__1.
- ATP [cytoplasm] + Phosphatidylglycerophosphate (dihexadecanoyl, n-C16:0) [cytoplasm] + H2O [cytoplasm] → H+ [cytoplasm] + Phosphatidylglycerophosphate (dihexadecanoyl, n-C16:0) [periplasm] + ADP [cytoplasm] + Phosphate [cytoplasm]. Phosphatidylglycerophosphate transport via ABC system (n-C16:0, periplasm), encoded by G_OMG86812__46__1.
- ATP [cytoplasm] + H2O [cytoplasm] + Phosphatidylglycerophosphate (dioctadecanoyl, n-C18:0) [cytoplasm] → H+ [cytoplasm] + ADP [cytoplasm] + Phosphate [cytoplasm] + Phosphatidylglycerophosphate (dioctadecanoyl, n-C18:0) [periplasm]. Phosphatidylglycerophosphate transport via ABC system (n-C18:0, periplasm), encoded by G_OMG88428__46__1.
- 1,2-ditetradecanoyl-sn-glycerol 3-phosphate [cytoplasm] + ATP [cytoplasm] + H2O [cytoplasm] → H+ [cytoplasm] + ADP [cytoplasm] + Phosphate [cytoplasm] + 1,2-ditetradecanoyl-sn-glycerol 3-phosphate [periplasm]. Phosphatidate transport via ABC system (n-C14:0, periplasm), encoded by G_OMG86812__46__1.
- Phosphatidylglycerol (didodecanoyl, n-C12:0) [cytoplasm] + ATP [cytoplasm] + H2O [cytoplasm] → H+ [cytoplasm] + ADP [cytoplasm] + Phosphate [cytoplasm] + Phosphatidylglycerol (didodecanoyl, n-C12:0) [periplasm]. Phosphatidylglycerol transport via ABC system (n-C12:0, periplasm), encoded by G_OMG86812__46__1.
- ATP [cytoplasm] + H2O [cytoplasm] + Phosphatidylethanolamine (ditetradecanoyl, n-C14:0) [cytoplasm] → H+ [cytoplasm] + Phosphatidylethanolamine (ditetradecanoyl, n-C14:0) [periplasm] + ADP [cytoplasm] + Phosphate [cytoplasm]. Phosphatidylethanolamine transport via ABC system (n-C14:0, periplasm), encoded by G_OMG86812__46__1.
- 1,2-ditetradec-7-enoyl-sn-glycerol 3-phosphate [cytoplasm] + ATP [cytoplasm] + H2O [cytoplasm] → H+ [cytoplasm] + ADP [cytoplasm] + Phosphate [cytoplasm] + 1,2-ditetradec-7-enoyl-sn-glycerol 3-phosphate [periplasm]. Phosphatidate transport via ABC system (n-C14:1, periplasm), encoded by G_OMG86812__46__1.
- ATP [cytoplasm] + 1,2-dihexadec-9-enoyl-sn-glycerol 3-phosphate [cytoplasm] + H2O [cytoplasm] → H+ [cytoplasm] + ADP [cytoplasm] + Phosphate [cytoplasm] + 1,2-dihexadec-9-enoyl-sn-glycerol 3-phosphate [periplasm]. Phosphatidate transport via ABC system (n-C16:1, periplasm), encoded by G_OMG86812__46__1.
- ATP [cytoplasm] + H2O [cytoplasm] + 1,2-dioctadecanoyl-sn-glycerol 3-phosphate [cytoplasm] → H+ [cytoplasm] + ADP [cytoplasm] + Phosphate [cytoplasm] + 1,2-dioctadecanoyl-sn-glycerol 3-phosphate [periplasm]. Phosphatidate transport via ABC system (n-C18:0, periplasm), encoded by G_OMG86812__46__1.
- ATP [cytoplasm] + Phosphatidylethanolamine (didodecanoyl, n-C12:0) [cytoplasm] + H2O [cytoplasm] → H+ [cytoplasm] + Phosphatidylethanolamine (didodecanoyl, n-C12:0) [periplasm] + ADP [cytoplasm] + Phosphate [cytoplasm]. Phosphatidylethanolamine transport via ABC system (n-C12:0, periplasm), encoded by G_OMG86812__46__1.
- ATP [cytoplasm] + H2O [cytoplasm] + Phosphatidylethanolamine (dioctadecanoyl, n-C18:0) [cytoplasm] → H+ [cytoplasm] + ADP [cytoplasm] + Phosphate [cytoplasm] + Phosphatidylethanolamine (dioctadecanoyl, n-C18:0) [periplasm]. Phosphatidylethanolamine transport via ABC system (n-C18:0, periplasm), encoded by G_OMG86812__46__1.
- ATP [cytoplasm] + Phosphatidylethanolamine (dioctadec-11-enoyl, n-C18:1) [cytoplasm] + H2O [cytoplasm] → H+ [cytoplasm] + ADP [cytoplasm] + Phosphate [cytoplasm] + Phosphatidylethanolamine (dioctadec-11-enoyl, n-C18:1) [periplasm]. Phosphatidylethanolamine transport via ABC system (n-C18:1, periplasm), encoded by G_OMG86812__46__1.
- Fused thiol:disulfide interchange protein (reduced) [cytoplasm] + Periplasmic disulfide isomerase/thiol-disulphide oxidase (oxidized) [periplasm] → Fused thiol:disulfide interchange protein (oxidized) [cytoplasm] + Periplasmic disulfide isomerase/thiol-disulphide oxidase (reduced) [periplasm]. Thiol:disulfide reductase (DsbG), encoded by G_OMG88496__46__1 or G_OMG84195__46__1.
- H+ [periplasm] + 5-Dehydro-D-gluconate [periplasm] ⇌ H+ [cytoplasm] + 5-Dehydro-D-gluconate [cytoplasm]. 5-Dehydro-D-gluconate transport via proton symport, reversible (periplasm), encoded by G_OMG77226__46__1.
- Sodium [periplasm] + L-Alanine [periplasm] → L-Alanine [cytoplasm] + Sodium [cytoplasm]. L-alanine transport in via sodium symport (periplasm), no gene assigned.
- 2 H+ [periplasm] + D-Malate [periplasm] → 2 H+ [cytoplasm] + D-Malate [cytoplasm]. D-Malate transport via proton symport (2 H) (periplasm), encoded by G_OMG83550__46__1.
- H+ [periplasm] + Fructoselysine [periplasm] → H+ [cytoplasm] + Fructoselysine [cytoplasm]. Fructoselysine transport via proton symport (periplasm), encoded by G_OMG82328__46__1.
- H+ [periplasm] + Psicoselysine [periplasm] → H+ [cytoplasm] + Psicoselysine [cytoplasm]. Psicoselysine transport via proton symport (periplasm), encoded by G_OMG82328__46__1.
- Methanol [periplasm] ⇌ Methanol [cytoplasm]. Methanol reversible transport via diffusion (periplasm), spontaneous (no gene).
- Ethanol [periplasm] ⇌ Ethanol [cytoplasm]. Ethanol reversible transport via diffusion (periplasm), spontaneous (no gene).
- Dimethyl sulfoxide [periplasm] ⇌ Dimethyl sulfoxide [cytoplasm]. Dimethyl sulfoxide transport via diffusion (periplasm), spontaneous (no gene).
- Pyridoxal [periplasm] → Pyridoxal [cytoplasm]. Pyridoxal import, no gene assigned.
- Sodium [periplasm] + 2,3-Dioxo-L-gulonate [periplasm] → 2,3-Dioxo-L-gulonate [cytoplasm] + Sodium [cytoplasm]. Na+/ 2,3-Dioxo-L-gulonate symport (periplasm), encoded by G_OMG79579__46__1 and G_OMG79578__46__1.
- L-Tryptophan [cytoplasm] → L-Tryptophan [periplasm]. L-tryptophan transport out (periplasm), encoded by G_OMG86874__46__1.
- L-Tyrosine [cytoplasm] → L-Tyrosine [periplasm]. L-tyrosine transport out (periplasm), encoded by G_OMG86874__46__1.
- L-Phenylalanine [cytoplasm] → L-Phenylalanine [periplasm]. L-phenylalanine transport out (periplasm), encoded by G_OMG86874__46__1.
- Quinate [periplasm] ⇌ Quinate [cytoplasm]. Quinate transport (periplasm), no gene assigned.
- L Cystine [cytoplasm] → L Cystine [periplasm]. Cystine efflux transport, encoded by G_OMG87502__46__1.
- H+ [periplasm] + 4-Hydroxybenzoate [cytoplasm] → H+ [cytoplasm] + 4-Hydroxybenzoate [periplasm]. 4-hydroxybenzoate transport out via antiporter, encoded by G_OMG82741__46__1.
- H+ [periplasm] + L-Isoleucine [periplasm] → H+ [cytoplasm] + L-Isoleucine [cytoplasm]. L-isoleucine reversible transport via proton symport (periplasm), no gene assigned.
- H+ [periplasm] + 1-O-methyl-Beta-D-glucuronate [periplasm] → 1-O-methyl-Beta-D-glucuronate [cytoplasm] + H+ [cytoplasm]. 1-O-methyl-Beta-D-glucuronate transport via proton symport (periplasm), no gene assigned.
- Cu+ [cytoplasm] → Cu+ [periplasm]. Copper transport out via permease (no H+), encoded by G_OMG79969__46__1 or G_OMG81116__46__1 or G_OMG77233__46__1 or G_OMG81116__46__1 or G_OMG80488__46__1 or G_OMG77565__46__1 or G_OMG77565__46__1.
- H+ [periplasm] + Urate [periplasm] → H+ [cytoplasm] + Urate [cytoplasm]. Uric acid transporter, encoded by G_OMG88870__46__1 or G_OMG84415__46__1.
- L-Valine [periplasm] + H+ [periplasm] → H+ [cytoplasm] + L-Valine [cytoplasm]. L-valine reversible transport via proton symport (periplasm), no gene assigned.
- (S)-Propane-1,2-diol [periplasm] ⇌ (S)-Propane-1,2-diol [cytoplasm]. (S)-Propane-1,2-diol facilitated transport (periplasm), no gene assigned.
- Fumarate [periplasm] + 3 H+ [periplasm] → 3 H+ [cytoplasm] + Fumarate [cytoplasm]. Fumarate transport via proton symport (3 H) (periplasm), no gene assigned.
- 2-tetradec-7-enoyl-sn-glycerol 3-phosphate [periplasm] → 2-tetradec-7-enoyl-sn-glycerol 3-phosphate [cytoplasm]. 2-Acyl-sn-glycero-3-phosphatidate (n-C14:1) transporter via facilitated diffusion (periplasm), encoded by G_OMG87263__46__1.
- 2-octadecanoyl-sn-glycerol 3-phosphate [periplasm] → 2-octadecanoyl-sn-glycerol 3-phosphate [cytoplasm]. 2-Acyl-sn-glycero-3-phosphatidate (n-C18:0) transporter via facilitated diffusion (periplasm), encoded by G_OMG87263__46__1.
- 2-hexadecanoyl-sn-glycerol 3-phosphate [periplasm] → 2-hexadecanoyl-sn-glycerol 3-phosphate [cytoplasm]. 2-Acyl-sn-glycero-3-phosphatidate (n-C16:0) transporter via facilitated diffusion (periplasm), encoded by G_OMG87263__46__1.
- 2-tetradecanoyl-sn-glycerol 3-phosphate [periplasm] → 2-tetradecanoyl-sn-glycerol 3-phosphate [cytoplasm]. 2-Acyl-sn-glycero-3-phosphatidate (n-C14:0) transporter via facilitated diffusion (periplasm), encoded by G_OMG87263__46__1.